Pathway: O-Antigen nucleotide sugar biosynthesis - Mycobacterium intracellulare subsp. chimaera
KEGG pathway mchi00541
Organism: Mycobacterium intracellulare subsp. chimaera (Prokaryotes > Bacteria > Actinomycetota > Mycobacterium)
Projected from a reference pathway through KEGG orthologs, so not all of it need apply to this organism.
Class: Metabolism > Glycan biosynthesis and metabolism

## dTDP-L-Rha biosynthesis, Glc-1P => dTDP-L-Rha (module M00793, complete in this genome)
1) D-Glucose 1-phosphate => dTDP-glucose. dTTP + D-Glucose 1-phosphate <=> Diphosphate + dTDP-glucose (R02328, EC 2.7.7.24). Catalysed by glucose-1-phosphate thymidylyltransferase: AN480_24575.
2) dTDP-glucose => dTDP-4-oxo-6-deoxy-D-glucose. dTDP-glucose <=> dTDP-4-oxo-6-deoxy-D-glucose + H2O (R06513, EC 4.2.1.46). Catalysed by dTDP-glucose 4,6-dehydratase: AN480_24220, AN480_22455.
3) dTDP-4-oxo-6-deoxy-D-glucose <=> dTDP-4-dehydro-beta-L-rhamnose (R06514, EC 5.1.3.13). Catalysed by dTDP-4-dehydrorhamnose 3,5-epimerase: AN480_06255, AN480_16185, AN480_22460.
4) dTDP-4-dehydro-beta-L-rhamnose => dTDP-L-rhamnose. dTDP-L-rhamnose + NADP+ <=> dTDP-4-dehydro-beta-L-rhamnose + NADPH + H+ (R02777, EC 1.1.1.133). Catalysed by dTDP-4-dehydrorhamnose reductase: AN480_21470.

## Further reactions
  UDP-glucose => UDP-glucuronate. UDP-glucose + H2O + 2 NAD+ <=> UDP-glucuronate + 2 NADH + 2 H+ (R00286, EC 1.1.1.22). Catalysed by UDPglucose 6-dehydrogenase: AN480_16215, AN480_24605.
  D-Glucose 1-phosphate <=> CDP-glucose. CTP + D-Glucose 1-phosphate <=> Diphosphate + CDP-glucose (R00956, EC 2.7.7.33). Catalysed by glucose-1-phosphate cytidylyltransferase: AN480_16180.
  D-Glucose 1-phosphate <=> UDP-glucose. UTP + D-Glucose 1-phosphate <=> Diphosphate + UDP-glucose (R00289, EC 2.7.7.9). Catalysed by UTP--glucose-1-phosphate uridylyltransferase: AN480_06020.
  N-Acetyl-alpha-D-glucosamine 1-phosphate => UDP-N-acetyl-alpha-D-glucosamine. UTP + N-Acetyl-alpha-D-glucosamine 1-phosphate <=> Diphosphate + UDP-N-acetyl-alpha-D-glucosamine (R00416, EC 2.7.7.23). Catalysed by bifunctional UDP-N-acetylglucosamine pyrophosphorylase / glucosamine-1-phosphate N-acetyltransferase: AN480_06375.

## Other genes on the map
  AN480_23720: hypothetical protein [K01784; EC 5.1.3.2]
  AN480_02180: UDP-glucose 4-epimerase [K01784; EC 5.1.3.2]
  AN480_18975: epimerase [K01784; EC 5.1.3.2]
  AN480_19565: epimerase [K01784; EC 5.1.3.2]
  AN480_01100: UDP-galactopyranose mutase [K01854; EC 5.4.99.9]
  AN480_13685: oxidoreductase [K08679; EC 5.1.3.6]
  AN480_05090: epimerase [K08679; EC 5.1.3.6]
  AN480_21410: mannose-6-phosphate isomerase, class I [K01809; EC 5.3.1.8]
  AN480_21785: phosphomannomutase [K01840; EC 5.4.2.8]
  AN480_21420: phosphomannomutase/phosphoglucomutase [K01840; EC 5.4.2.8]

## Modules complete in this genome
  dTDP-L-Rha biosynthesis, Glc-1P => dTDP-L-Rha (M00793)
